Cell Envelope Biosynthesis in Bifidobacterium bifidum PRL2010
Subsystem of EMBL GEMs Bifidobacterium bifidum PRL2010, a genome-scale metabolic model of Bifidobacterium bifidum PRL2010. It holds 56 reactions and 26 genes.
The model file names no subsystems; reactions are grouped by the subsystem or pathway that their identifiers have in BiGG, VMH, KEGG or MetaCyc, so a group may be only a fragment of its pathway.

1. D-alanine-D-alanine ligase (reversible), EC 6.3.2.4
   2 D-Alanine + ATP <=> ADP + D-Alanyl-D-alanine + H+ + Phosphate  (cytosol)
   Genes: YP_003970425.1

2. UDP-N-acetylmuramoyl-L-alanyl-D-glutamyl-meso-2,6-diaminopimeloyl-D-alanyl-D-alanine synthetase, EC 6.3.2.10
   D-Alanyl-D-alanine + ATP + UDP-N-acetylmuramoyl-L-alanyl-D-gamma-glutamyl-meso-2,6-diaminopimelate => ADP + H+ + Phosphate + UDP-N-acetylmuramoyl-L-alanyl-D-glutamyl-meso-2,6-diaminopimeloyl-D-alanyl-D-alanine  (cytosol)
   Genes: YP_003970687.1

3. Phospho-N-acetylmuramoyl-pentapeptide-transferase (meso-2,6-diaminopimelate), EC 2.7.8.13
   Undecaprenyl phosphate + UDP-N-acetylmuramoyl-L-alanyl-D-glutamyl-meso-2,6-diaminopimeloyl-D-alanyl-D-alanine => Undecaprenyl-diphospho-N-acetylmuramoyl-L-alanyl-D-glutamyl-meso-2,6-diaminopimeloyl-D-alanyl-D-alanine + UMP  (cytosol)
   Genes: YP_003970688.1

4. UDP-N-acetylglucosamine-N-acetylmuramyl-(pentapeptide)pyrophosphoryl-undecaprenol N-acetylglucosamine transferase, EC 2.4.1.227
   UDP-N-acetyl-D-glucosamine + Undecaprenyl-diphospho-N-acetylmuramoyl-L-alanyl-D-glutamyl-meso-2,6-diaminopimeloyl-D-alanyl-D-alanine => H+ + Undecaprenyl-diphospho-N-acetylmuramoyl-(N-acetylglucosamine)-L-ala-D-glu-meso-2,6-diaminopimeloyl-D-ala-D-ala + UDP  (cytosol)
   Genes: YP_003970691.1

5. PBP substrate translocator
   Undecaprenyl-diphospho-N-acetylmuramoyl-(N-acetylglucosamine)-L-ala-D-glu-meso-2,6-diaminopimeloyl-D-ala-D-ala [cytosol] <=> Undecaprenyl-diphospho-N-acetylmuramoyl-(N-acetylglucosamine)-L-ala-D-glu-meso-2,6-diaminopimeloyl-D-ala-D-ala [extracellular space]
   Genes: YP_003971099.1

6. Fatty-acid-CoA thioesterase (decanoate), EC 3.1.2.2
   Decanoyl-CoA (n-C10:0CoA) + H2O => CoA + Decanoate (n-C10:0) + H+  (cytosol)
   Genes: YP_003971510.1

7. Acyl-[acyl-carrier-protein] synthetase  (n-C10:0), EC 6.2.1.20
   Acyl carrier protein + ATP + Decanoate (n-C10:0) => AMP + Decanoyl-ACP (n-C10:0ACP) + Diphosphate  (cytosol)
   Genes: YP_003971179.1

8. 3-oxoacyl-[acyl-carrier-protein] synthase (n-C12:0), EC 2.3.1.86
   Decanoyl-ACP (n-C10:0ACP) + H+ + Malonyl-[acyl-carrier protein] => 3-Oxododecanoyl-[acyl-carrier protein] + Acyl carrier protein + CO2  (cytosol)

9. 3-oxoacyl-[acyl-carrier-protein] reductase (n-C12:0), EC 2.3.1.86
   3-Oxododecanoyl-[acyl-carrier protein] + H+ + NADPH <=> (R)-3-Hydroxydodecanoyl-[acyl-carrier protein] + NADP+  (cytosol)

10. Acyl-[acyl-carrier-protein] synthetase (n-C14:0), EC 6.2.1.20
   Acyl carrier protein + ATP + Tetradecanoate (n-C14:0) => AMP + Myristoyl-ACP (n-C14:0ACP) + Diphosphate  (cytosol)
   Genes: YP_003971179.1

11. Acyl-[acyl-carrier-protein] synthetase  (n-C14:1), EC 6.2.1.20
   Acyl carrier protein + ATP + Tetradecenoate (n-C14:1) => AMP + Diphosphate + Cis-tetradec-7-enoyl-[acyl-carrier protein] (n-C14:1)  (cytosol)
   Genes: YP_003971179.1

12. Acyl-[acyl-carrier-protein] synthetase  (n-C16:0), EC 6.2.1.20
   Acyl carrier protein + ATP + Hexadecanoate (n-C16:0) => AMP + Palmitoyl-ACP (n-C16:0ACP) + Diphosphate  (cytosol)
   Genes: YP_003971179.1

13. Acyl-[acyl-carrier-protein] synthetase  (n-C16:1)
   Acyl carrier protein + ATP + Hexadecenoate (n-C16:1) => AMP + Cis-hexadec-9-enoyl-[acyl-carrier protein] (n-C16:1) + Diphosphate  (cytosol)
   Genes: YP_003971179.1

14. Acyl-[acyl-carrier-protein] synthetase  (n-C18:1)
   Acyl carrier protein + ATP + Octadecenoate (n-C18:1) => AMP + Cis-octadec-11-enoyl-[acyl-carrier protein] (n-C18:1) + Diphosphate  (cytosol)
   Genes: YP_003971179.1

15. Acyl-[acyl-carrier-protein] synthetase  (n-C18:0), EC 6.2.1.20
   Acyl carrier protein + ATP + Octadecanoate (n-C18:0) => AMP + Octadecanoyl-ACP (n-C18:0ACP) + Diphosphate  (cytosol)
   Genes: YP_003971179.1

16. Acyl-[acyl-carrier-protein] synthetase  (n-C12:0), EC 6.2.1.
   Acyl carrier protein + ATP + Dodecanoate (n-C12:0) => AMP + Dodecanoyl-ACP (n-C12:0ACP) + Diphosphate  (cytosol)
   Genes: YP_003971179.1

17. Acyl-[acyl-carrier-protein] synthetase  (n-C8:0), EC 6.2.1.
   Acyl carrier protein + ATP + Octanoate (n-C8:0) => AMP + Octanoyl-ACP (n-C8:0ACP) + Diphosphate  (cytosol)
   Genes: YP_003971179.1

18. Fatty-acyl-ACP hydrolase, EC 3.1.2.21
   H2O + Octanoyl-ACP (n-C8:0ACP) => Acyl carrier protein + H+ + Octanoate (n-C8:0)  (cytosol)

19. Fatty-acid-CoA thioesterase (hexanoate)
   H2O + Hexanoyl-CoA (n-C6:0CoA) => CoA + H+ + Hexanoate (n-C6:0)  (cytosol)
   Genes: YP_003971510.1

20. Fatty-acid-CoA thioesterase (octanoate)
   H2O + Octanoyl-CoA (n-C8:0CoA) => CoA + H+ + Octanoate (n-C8:0)  (cytosol)
   Genes: YP_003971510.1

21. Fatty-acid-CoA ligase (dodecanoate transport via vectoral Co-A coupling)
   ATP [cytosol] + CoA [cytosol] + Dodecanoate (n-C12:0) [periplasm] + H+ [periplasm] => AMP [cytosol] + Dodecanoyl-CoA (n-C12:0CoA) [cytosol] + H+ [cytosol] + Diphosphate [cytosol]

22. Fatty-acid-CoA thioesterase (dodecanoate), EC 3.1.2.2
   Dodecanoyl-CoA (n-C12:0CoA) + H2O => CoA + Dodecanoate (n-C12:0) + H+  (cytosol)
   Genes: YP_003971510.1

23. Fatty-acid-CoA ligase (tetradecanoate transport via vectoral Co-A coupling)
   ATP [cytosol] + CoA [cytosol] + H+ [periplasm] + Tetradecanoate (n-C14:0) [periplasm] => AMP [cytosol] + H+ [cytosol] + Diphosphate [cytosol] + Tetradecanoyl-CoA (n-C14:0CoA) [cytosol]

24. Fatty-acid-CoA thioesterase (tetradecanoate), EC 3.1.2.2
   H2O + Tetradecanoyl-CoA (n-C14:0CoA) => CoA + H+ + Tetradecanoate (n-C14:0)  (cytosol)
   Genes: YP_003971510.1

25. Fatty-acid-CoA ligase (tetradecenoate transport via vectoral Co-A coupling)
   ATP [cytosol] + CoA [cytosol] + H+ [periplasm] + Tetradecenoate (n-C14:1) [periplasm] => AMP [cytosol] + H+ [cytosol] + Diphosphate [cytosol] + Tetradecenoyl-CoA (n-C14:1CoA) [cytosol]

26. Fatty-acid-CoA thioesterase (tetradecenoate)
   H2O + Tetradecenoyl-CoA (n-C14:1CoA) => CoA + H+ + Tetradecenoate (n-C14:1)  (cytosol)
   Genes: YP_003971510.1

27. Fatty-acid-CoA ligase (hexadecanoate transport via vectoral Co-A coupling)
   ATP [cytosol] + CoA [cytosol] + H+ [periplasm] + Hexadecanoate (n-C16:0) [periplasm] => AMP [cytosol] + H+ [cytosol] + Palmitoyl-CoA (n-C16:0CoA) [cytosol] + Diphosphate [cytosol]

28. Fatty-acid-CoA thioesterase (hexadecanoate), EC 3.1.2.22
   H2O + Palmitoyl-CoA (n-C16:0CoA) => CoA + H+ + Hexadecanoate (n-C16:0)  (cytosol)
   Genes: YP_003971510.1

29. Fatty-acid-CoA ligase (hexadecenoate transport via vectoral Co-A coupling)
   ATP [cytosol] + CoA [cytosol] + H+ [periplasm] + Hexadecenoate (n-C16:1) [periplasm] => AMP [cytosol] + H+ [cytosol] + Hexadecenoyl-CoA (n-C16:1CoA) [cytosol] + Diphosphate [cytosol]

30. Fatty-acid-CoA thioesterase (hexadecenoate)
   H2O + Hexadecenoyl-CoA (n-C16:1CoA) => CoA + H+ + Hexadecenoate (n-C16:1)  (cytosol)
   Genes: YP_003971510.1

31. Fatty-acid-CoA ligase (octadecanoate transport via vectoral Co-A coupling)
   ATP [cytosol] + CoA [cytosol] + H+ [periplasm] + Octadecanoate (n-C18:0) [periplasm] => AMP [cytosol] + H+ [cytosol] + Diphosphate [cytosol] + Stearoyl-CoA (n-C18:0CoA) [cytosol]

32. Fatty-acid-CoA thioesterase (octadecanoate), EC 3.1.2.2
   H2O + Stearoyl-CoA (n-C18:0CoA) => CoA + H+ + Octadecanoate (n-C18:0)  (cytosol)
   Genes: YP_003971510.1

33. Fatty-acid-CoA ligase (octadecenoate transport via vectoral Co-A coupling)
   ATP [cytosol] + CoA [cytosol] + H+ [periplasm] + Octadecenoate (n-C18:1) [periplasm] => AMP [cytosol] + H+ [cytosol] + Octadecenoyl-CoA (n-C18:1CoA) [cytosol] + Diphosphate [cytosol]

34. Fatty-acid-CoA thioesterase (octadecenoate)
   H2O + Octadecenoyl-CoA (n-C18:1CoA) => CoA + H+ + Octadecenoate (n-C18:1)  (cytosol)
   Genes: YP_003971510.1

35. Glucosamine-1-phosphate N-acetyltransferase, EC 2.3.1.157
   Acetyl-CoA + D-Glucosamine 1-phosphate => N-Acetyl-D-glucosamine 1-phosphate + CoA + H+  (cytosol)
   Genes: YP_003971226.1

36. UDP-N-acetylglucosamine diphosphorylase, EC 2.7.7.23
   N-Acetyl-D-glucosamine 1-phosphate + H+ + UTP => Diphosphate + UDP-N-acetyl-D-glucosamine  (cytosol)
   Genes: YP_003971226.1

37. UDP-N-acetylglucosamine 1-carboxyvinyltransferase, EC 2.5.1.7
   Phosphoenolpyruvate + UDP-N-acetyl-D-glucosamine => Phosphate + UDP-N-acetyl-3-O-(1-carboxyvinyl)-D-glucosamine  (cytosol)
   Genes: YP_003970382.1

38. UDP-N-acetylenolpyruvoylglucosamine reductase, EC 1.3.1.98
   H+ + NADPH + UDP-N-acetyl-3-O-(1-carboxyvinyl)-D-glucosamine => NADP+ + UDP-N-acetylmuramate  (cytosol)
   Genes: YP_003971643.1

39. UDP-N-acetylmuramoyl-L-alanine synthetase, EC 6.3.2.8
   L-Alanine + ATP + UDP-N-acetylmuramate => ADP + H+ + Phosphate + UDP-N-acetylmuramoyl-L-alanine  (cytosol)
   Genes: YP_003970692.1

40. UDP-N-acetylmuramoyl-L-alanyl-D-glutamate synthetase, EC 6.3.2.9
   ATP + D-Glutamate + UDP-N-acetylmuramoyl-L-alanine => ADP + H+ + Phosphate + UDP-N-acetylmuramoyl-L-alanyl-D-glutamate  (cytosol)
   Genes: YP_003970689.1

41. UDP-N-acetylmuramoyl-L-alanyl-D-glutamyl-meso-2,6-diaminopimelate synthetase, EC 6.3.2.13
   Meso-2,6-Diaminoheptanedioate + ATP + UDP-N-acetylmuramoyl-L-alanyl-D-glutamate => ADP + H+ + Phosphate + UDP-N-acetylmuramoyl-L-alanyl-D-gamma-glutamyl-meso-2,6-diaminopimelate  (cytosol)
   Genes: YP_003970715.1 or YP_003971747.1

42. Alpha-D-glucose cytidylyltransferase, EC 2.7.7.33
   CTP + D-Glucose 1-phosphate + H+ <=> Diphosphate + CDP-glucose  (cytosol)

43. CDP glucose 4 6 dehydratase, EC 4.2.1.45
   CDP-glucose => H2O + CDP-4-dehydro-6-deoxy-D-glucose  (cytosol)

44. CDP 4 dehydro 6 deoxyglucose reductase
   H+ + NADH + CDP-4-dehydro-6-deoxy-D-glucose => H2O + NAD+ + CDP-4-dehydro-3-6-dideoxy-D-glucose  (cytosol)

45. CDP abequose synthase
   H+ + NADH + CDP-4-dehydro-3-6-dideoxy-D-glucose => NAD+ + CDP-abequose  (cytosol)

46. Glucose-1-phosphate thymidylyltransferase, EC 2.7.7.24
   DTTP + D-Glucose 1-phosphate + H+ => DTDPglucose + Diphosphate  (cytosol)
   Genes: YP_003970252.1 or YP_003970255.1

47. DTDPglucose 4,6-dehydratase, EC 4.2.1.46
   DTDPglucose => DTDP-4-dehydro-6-deoxy-D-glucose + H2O  (cytosol)
   Genes: YP_003970254.1 or YP_003970256.1

48. DTDP-4-dehydrorhamnose 3,5-epimerase, EC 5.1.3.13
   DTDP-4-dehydro-6-deoxy-D-glucose => DTDP-4-dehydro-6-deoxy-L-mannose  (cytosol)

49. UTP-glucose-1-phosphate uridylyltransferase (irreversible), EC 2.7.7.9
   D-Glucose 1-phosphate + H+ + UTP => Diphosphate + UDPglucose  (cytosol)
   Genes: YP_003971086.1

50. Glutamine-fructose-6-phosphate transaminase, EC 2.6.1.16
   D-Fructose 6-phosphate + L-Glutamine => D-Glucosamine 6-phosphate + L-Glutamate  (cytosol)
   Genes: YP_003970905.1 or YP_003970906.1

51. Phosphoglucosamine mutase, EC 5.4.2.10
   D-Glucosamine 1-phosphate <=> D-Glucosamine 6-phosphate  (cytosol)
   Genes: YP_003970586.1 or YP_003971578.1

52. Glutamate racemase, EC 5.1.1.3
   D-Glutamate <=> L-Glutamate  (cytosol)
   Genes: YP_003970609.1

53. Mannose-1-phosphate guanylyltransferase (GDP), EC 2.7.7.22
   GDP + H+ + D-Mannose 1-phosphate => GDP-D-mannose + Phosphate  (cytosol)

54. Myo-inositol 1-phosphatase, EC 3.1.3.25
   H2O + 1D-myo-Inositol 1-phosphate => Myo-Inositol + Phosphate  (cytosol)
   Genes: YP_003970764.1

55. O-antigen Acetyl-Transferase
   Acetyl-CoA + Undecaprenyl diphosphate galactose-rhamnose-mannose-abequose => CoA + Undecaprenyl diphosphate galactose-rhamnose-mannose-abequose-acetyl  (cytosol)

56. Undecaprenyl-diphosphatase
   H2O + Undecaprenyl diphosphate => H+ + Phosphate + Undecaprenyl phosphate  (cytosol)
   Genes: YP_003971129.1